One subsystem of 1297617.0 (lanl/friendlyNets), a genome-scale metabolic model of Intestinimonas butyriciproducens: 64 reactions and 41 genes.
The model file names no subsystems; reactions are grouped by the subsystem or pathway that their identifiers have in BiGG, VMH, KEGG or MetaCyc, so a group may be only a fragment of its pathway.

reaction | equation | compartment | EC | gene rule | PMID
XTP pyrophosphohydrolase | XTP + H2O → XMP + PPi + 2 H+ | cytosol | 3.6.1.-, 3.6.1.19, 3.6.1.66 | SRB521_RS05270 | -
Xanthosine-5'-phosphate:L-glutamine amido-ligase (AMP-forming) | H2O + ATP + L-Glutamine + XMP → PPi + AMP + L-Glutamate + 3 H+ + GMP | cytosol | 6.3.5.2 | guaA or guaA or guaA or guaA | -
Guanosine 5'-monophosphate phosphohydrolase | GMP + H2O → Guanosine + Phosphate | cytosol | 3.1.3.5 | SRB521_RS05385 or SRB521_RS09455 or SRB521_RS13840 or SRB521_RS13835 | -
guanosine:phosphate alpha-D-ribosyltransferase | Phosphate + Guanosine ⇌ Guanine + Ribose 1-phosphate | cytosol | 2.4.2.1, 2.4.2.15 | SRB521_RS01440 | -
GMP:diphosphate 5-phospho-alpha-D-ribosyltransferase | PRPP + Guanine → PPi + H+ + GMP | cytosol | 2.4.2.22, 2.4.2.7, 2.4.2.8 | hpt | -
ATP:GMP phosphotransferase | ATP + H+ + GMP ⇌ ADP + GDP | cytosol | 2.7.4.8 | gmk | -
Deoxyguanosine:orthophosphate ribosyltransferase | Phosphate + Deoxyguanosine ⇌ Guanine + deoxyribose-1-phosphate | cytosol | 2.4.2.1, 2.4.2.4 | SRB521_RS01440 | -
Guanine aminohydrolase | H2O + H+ + Guanine → NH3 + XAN | cytosol | 3.5.4.3 | SRB521_RS09965 | -
hypoxanthine:NAD+ oxidoreductase | NAD + H2O + HYXN ⇌ NADH + XAN + H+ | cytosol | 1.17.1.4 | xdhB or xdh or xdhA or xdhC or xdh | -
xanthine:NAD+ oxidoreductase | H2O + NAD + XAN → Urate + NADH + H+ | cytosol | 1.1.1.204, 1.17.1.4 | (xdh or xdhA) and (xdhC or xdh) and xdhB | -
Xanthosine ribohydrolase | Xanthosine + H2O ⇌ D-Ribose + XAN | cytosol | 3.2.2.1, 3.2.2.8 | SRB521_RS04165 | -
Inosine ribohydrolase | H2O + Inosine ⇌ D-Ribose + HYXN | cytosol | 3.2.2.1, 3.2.2.2, 3.2.2.8 | SRB521_RS04165 | -
Guanosine ribohydrolase | H2O + Guanosine ⇌ D-Ribose + Guanine | cytosol | 3.2.2.1, 3.2.2.8 | SRB521_RS04165 | -
IMP:diphosphate phospho-D-ribosyltransferase | PRPP + HYXN → PPi + H+ + IMP | cytosol | 2.4.2.8 | hpt | -
IMP:L-aspartate ligase (GDP-forming) | GTP + L-Aspartate + IMP → Phosphate + GDP + 2 H+ + Adenylosuccinate | cytosol | 6.3.4.4 | SRB521_RS07795 | -
N6-(1,2-dicarboxyethyl)AMP AMP-lyase (fumarate-forming) | Adenylosuccinate ⇌ AMP + Fumarate | cytosol | 4.3.2.2 | purB or purB | -
1-(5'-Phosphoribosyl)-5-amino-4-(N-succinocarboxamide)-imidazole AMP-lyase | SAICAR ⇌ H+ + Fumarate + AICAR | cytosol | 4.3.2.2 | purB | -
10-Formyltetrahydrofolate:5'-phosphoribosyl-5-amino-4-imidazolecarboxamide formyltransferase | 10-Formyltetrahydrofolate + AICAR ⇌ Tetrahydrofolate + FAICAR | cytosol | 2.1.2.3 | SRB521_RS05935 | -
10-Formyltetrahydrofolate:5'-phosphoribosylglycinamide formyltransferase | 10-Formyltetrahydrofolate + GAR ⇌ H+ + Tetrahydrofolate + N-Formyl-GAR | cytosol | 2.1.2.2 | purN | -
5'-Phosphoribosylformylglycinamide:L-glutamine amido-ligase (ADP-forming) | H2O + ATP + L-Glutamine + N-Formyl-GAR → ADP + Phosphate + L-Glutamate + H+ + 5'-Phosphoribosylformylglycinamidine | cytosol | 6.3.5.3 | SRB521_RS00925 and SRB521_RS00925 | -
2-(Formamido)-N1-(5-phosphoribosyl)acetamidine cyclo-ligase (ADP-forming) | 5'-Phosphoribosylformylglycinamidine + ATP → AIR + ADP + Phosphate + H+ | cytosol | 6.3.3.1 | purM | -
IMP 1,2-hydrolase (decyclizing) | H2O + IMP ⇌ FAICAR | cytosol | 2.1.2.3, 3.5.4.10 | SRB521_RS05940 | -
Inosine 5'-monophosphate phosphohydrolase | H2O + IMP → Phosphate + Inosine | cytosol | 3.1.3.5, 3.1.3.99 | SRB521_RS09455 or SRB521_RS13840 or SRB521_RS13835 or SRB521_RS05385 | -
inosine:phosphate alpha-D-ribosyltransferase | Inosine + Phosphate ⇌ Ribose 1-phosphate + HYXN | cytosol | 2.4.2.1, 2.4.2.15 | SRB521_RS01440 | -
Deoxyinosine:orthophosphate ribosyltransferase | Deoxyinosine + Phosphate ⇌ HYXN + deoxyribose-1-phosphate | cytosol | 2.4.2.1, 2.4.2.4 | SRB521_RS01440 | -
Deoxyadenosine:orthophosphate ribosyltransferase | Deoxyadenosine + Phosphate ⇌ deoxyribose-1-phosphate + Adenine | cytosol | 2.4.2.1 | SRB521_RS01440 | -
Adenosine:phosphate alpha-D-ribosyltransferase | Phosphate + Adenosine ⇌ Adenine + Ribose 1-phosphate | cytosol | 2.4.2.1 | SRB521_RS01440 | -
AMP phosphoribohydrolase | ribose-5-phosphate + Adenine → H2O + AMP | cytosol | 3.2.2.4 | - | -
Xanthosine:orthophosphate ribosyltransferase | Phosphate + Xanthosine ⇌ XAN + Ribose 1-phosphate | cytosol | 2.4.2.-, 2.4.2.1 | SRB521_RS01440 | -
XMP:pyrophosphate phosphoribosyltransferase | PRPP + XAN → PPi + H+ + XMP | cytosol | 2.4.2.22, 2.4.2.8 | SRB521_RS15765 or SRB521_RS10545 | -
Xanthosine 5'-phosphate phosphohydrolase | H2O + XMP → Phosphate + Xanthosine | cytosol | 3.1.3.5 | SRB521_RS05385 or SRB521_RS09455 or SRB521_RS13840 or SRB521_RS13835 | -
IMP:NAD+ oxidoreductase | H2O + NAD + IMP ⇌ NADH + H+ + XMP | cytosol | 1.1.1.205 | guaB | -
guanosine-3',5'-bis(diphosphate) 3'-diphosphohydrolase | Guanosine 3',5'-bis(diphosphate) + H2O → GDP + PPi | cytosol | 3.1.7.2 | SRB521_RS00345 | -
Inosine 5'-triphosphate pyrophosphohydrolase | ITP + H2O → PPi + 2 H+ + IMP | cytosol | 3.6.1.-, 3.6.1.19, 3.6.1.8 | SRB521_RS05270 | -
ATP:AMP phosphotransferase | ATP + AMP + H+ ⇌ 2 ADP | cytosol | 2.7.4.3 | SRB521_RS14180 | -
2'-Deoxyguanosine 5'-triphosphate:oxydized-thioredoxin 2'-oxidoreductase | GTP + trdrd → H2O + dGTP + trdox | cytosol | 1.17.4.2 | SRB521_RS12650 | -
dGTP:pyruvate 2-O-phosphotransferase | dGTP + Pyruvate ⇌ dGDP + Phosphoenolpyruvate + H+ | cytosol | 2.7.1.40 | pyk | -
dATP:pyruvate 2-O-phosphotransferase | Pyruvate + dATP ⇌ Phosphoenolpyruvate + H+ + dADP | cytosol | 2.7.1.40 | pyk | -
ATP:dAMP phosphotransferase | dAMP + ATP + H+ ⇌ ADP + dADP | cytosol | 2.7.4.11, 2.7.4.3 | SRB521_RS14180 | -
ATP:(d)GMP phosphotransferase | ATP + H+ + dGMP ⇌ ADP + dGDP | cytosol | 2.7.4.12, 2.7.4.8 | gmk | -
2'-Deoxyguanosine 5'-triphosphate diphosphohydrolase | H2O + dGTP → PPi + 2 H+ + dGMP | cytosol | 3.6.1.-, 3.6.1.19 | mazG | -
2'-Deoxyguanosine 5'-monophosphate phosphohydrolase | dGMP + H2O → Deoxyguanosine + Phosphate | cytosol | 3.1.3.5 | SRB521_RS05385 or SRB521_RS09455 or SRB521_RS13840 or SRB521_RS13835 | -
5-phosphoribosylamine:diphosphate phospho-alpha-D-ribosyltransferase (glutamate-amidating) | H2O + L-Glutamine + PRPP → 5-Phosphoribosylamine + PPi + L-Glutamate + H+ | cytosol | 2.4.2.14 | purF or purF | -
5-Phospho-D-ribosylamine:glycine ligase (ADP-forming) | ATP + Glycine + 5-Phosphoribosylamine → ADP + Phosphate + H+ + GAR | cytosol | 6.3.4.13 | purD | -
Adenosine 5'-monophosphate phosphohydrolase | H2O + AMP → Adenosine + Phosphate | cytosol | 3.1.3.5 | SRB521_RS09455 or SRB521_RS13840 or SRB521_RS13835 | -
ATP:adenosine 5'-phosphotransferase | ATP + Adenosine → ADP + AMP + H+ | cytosol | 2.7.1.20, 2.7.1.74 | - | -
5-carboxyamino-1-(5-phospho-D-ribosyl)imidazole carboxymutase | 5-phosphoribosyl-5-carboxyaminoimidazole ⇌ 5'-Phosphoribosyl-4-carboxy-5-aminoimidazole | cytosol | 5.4.99.18 | purE | -
1-(5-Phosphoribosyl)-5-amino-4-carboxyimidazole:L-aspartate ligase (ADP-forming) | 5'-Phosphoribosyl-4-carboxy-5-aminoimidazole + ATP + L-Aspartate → SAICAR + ADP + Phosphate + H+ | cytosol | 6.3.2.6 | purC | -
ADPribose ribophosphohydrolase | ADPribose + H2O → AMP + 2 H+ + ribose-5-phosphate | cytosol | 3.6.1.-, 3.6.1.13, 3.6.1.21 | SRB521_RS13630 | -
GTP:pyruvate 2-O-phosphotransferase | Pyruvate + GTP → GDP + Phosphoenolpyruvate + H+ | cytosol | 2.7.1.40 | pyk | -
ATP:GTP 3'-diphosphotransferase | ATP + GTP → Guanosine 5'-triphosphate,3'-diphosphate + AMP + 2 H+ | cytosol | 2.7.6.5 | SRB521_RS00345 | -
2',3'-Cyclic AMP 3'-nucleotidohydrolase | 2',3'-Cyclic AMP + H2O → 3'-AMP + H+ | cytosol | 3.1.4.16 | SRB521_RS05890 or SRB521_RS12165 | -
2',3'-Cyclic GMP 3'-nucleotidohydrolase | 2',3'-Cyclic GMP + H2O → Gp + H+ | cytosol | 3.1.4.16 | SRB521_RS05890 or SRB521_RS12165 | -
GTP phosphohydrolase (vesicle-releasing) | H2O + GTP → Phosphate + GDP + H+ | cytosol | 3.6.1.15, 3.6.1.5, 3.6.5.1 | rsgA or SRB521_RS09515 | -
GTP diphosphohydrolase (diphosphate-forming) | H2O + GTP → PPi + 2 H+ + GMP | cytosol | 3.6.1.19, 3.6.1.8 | mazG | -
2'-Deoxyguanosine 5'-diphosphate:oxidized-thioredoxin 2'-oxidoreductase | GDP + trdrd → H2O + dGDP + trdox | cytosol | 1.17.4.1 | trxA | -
ATP:carbamate phosphotransferase | ATP + CO2 + NH3 ⇌ ADP + 2 H+ + Carbamoylphosphate | cytosol | 2.7.2.2 | arcC | -
ATP diphosphohydrolase (diphosphate-forming) | H2O + ATP → PPi + AMP + 2 H+ | cytosol | 3.6.1.8 | mazG | -
2'-Deoxyinosine-5'-triphosphate pyrophosphohydrolase | dITP + H2O → dIMP + PPi + 2 H+ | cytosol | 3.6.1.-, 3.6.1.19 | SRB521_RS05270 | -
2'-Deoxyadenosine 5'-triphosphate:oxydized-thioredoxin 2'-oxidoreductase | ATP + trdrd → H2O + dATP + trdox | cytosol | 1.17.4.2 | SRB521_RS12650 | -
rxn04457 | 5-Hydroxy-2-oxo-4-ureido-2,5-dihydro-1H-imidazole-5-carboxylate → (R)-Allantoin + CO2 | cytosol | - | - | -
ATP:GDP phosphotransferase | ATP + GDP → ADP + GTP | cytosol | 2.7.4.6 | - | -
2'-Deoxyadenosine 5'-monophosphate phosphohydrolase | H2O + dAMP → Phosphate + Deoxyadenosine | cytosol | 3.1.3.5 | SRB521_RS05385 or SRB521_RS09455 or SRB521_RS13840 or SRB521_RS13835 | -
ATP:deoxyadenosine 5'-phosphotransferase | ATP + Deoxyadenosine → ADP + H+ + dAMP | cytosol | 2.7.1.76 | - | -

Subsystem: Purine metabolism